One subsystem of bin55.mdl (vicru93/Community-scale-metabolic-modelling-in-AD), a genome-scale metabolic model of an organism or community that the file does not name: 6 reactions and 8 genes.
The model file names no subsystems; reactions are grouped by the subsystem or pathway that their identifiers have in BiGG, VMH, KEGG or MetaCyc, so a group may be only a fragment of its pathway.

reaction | equation | compartment | EC | gene rule | PMID
3-oxo-glutaryl-[acp] methyl ester synthase | Malonyl-acyl-carrierprotein- + Malonyl-acp-methyl-ester <=> CO2 + ACP + 3-Ketoglutaryl-ACP-methyl-ester | cytosol | - | bin55.fa_assembly.RAST.CDS.1060_mRNA and bin55.fa_assembly.RAST.CDS.1060 and bin55.fa_assembly.RAST.CDS.801 and bin55.fa_assembly.RAST.CDS.801_mRNA | -
3-oxo-glutaryl-[acp] methyl ester reductase | NADPH + H+ + 3-Ketoglutaryl-ACP-methyl-ester <=> NADP + 3-Hydroxyglutaryl-ACP-methyl-ester | cytosol | 1.1.1.100 | bin55.fa_assembly.RAST.CDS.1059 | -
RXN-11477 | 3-Hydroxyglutaryl-ACP-methyl-ester => H2O + Enoylglutaryl-ACP-methyl-esters | cytosol | 4.2.1.59 | bin55.fa_assembly.RAST.CDS.800 and bin55.fa_assembly.RAST.CDS.800_mRNA | -
3-oxo-pimeloyl-[acp] methyl ester reductase | NADPH + H+ + 3-Ketopimeloyl-ACP-methyl-esters <=> NADP + 3-hydroxypimeloyl-ACP-methyl-esters | cytosol | 1.1.1.100 | bin55.fa_assembly.RAST.CDS.1059 | -
RXN-11481 | 3-hydroxypimeloyl-ACP-methyl-esters => H2O + Enoylpimeloyl-ACP-methyl-esters | cytosol | 4.2.1.59 | bin55.fa_assembly.RAST.CDS.800 and bin55.fa_assembly.RAST.CDS.800_mRNA | -
RXN-11482 | NADPH + H+ + Enoylpimeloyl-ACP-methyl-esters <=> NADP + O-[S-(6-methoxycarbonylhexanoyl)pantetheine-4'-phosphoryl]-L-serine(1-) residue | cytosol | 1.3.1.10 | bin55.fa_assembly.RAST.CDS.1379 | -

Genes: bin55.fa_assembly.RAST.CDS.1059, bin55.fa_assembly.RAST.CDS.1060_mRNA, bin55.fa_assembly.RAST.CDS.1060, bin55.fa_assembly.RAST.CDS.801, bin55.fa_assembly.RAST.CDS.801_mRNA, bin55.fa_assembly.RAST.CDS.800, bin55.fa_assembly.RAST.CDS.800_mRNA, bin55.fa_assembly.RAST.CDS.1379

Subsystem: biotin biosynthesis I